Insect hormone biosynthesis in Mycobacterium avium (strain 104)
Subsystem of Path2Models BMID000000140977, a genome-scale metabolic model of Mycobacterium avium (strain 104). It holds 1 reaction.
The model assigns no subsystems; reactions are grouped by the KEGG pathway of their KEGG reaction, so a group may be only a fragment of its pathway. Arrows are two-way because the pipeline did not curate directions.

- H(+) + (2E,6E)-farnesal + NADPH <=> (2E,6E)-farnesol + NADP(+) in the intracellular. 2-trans,6-trans-farnesol:NADP+ 1-oxidoreductase (EC 1.1.1.216), no gene assigned.